Organism: Escherichia coli
Category: Metabolic

## Summary
Phospholipids are membrane components in E. coli. The major phospholipids of E. coli are phosphatidylethanolamine, phosphatidylglycerol and cardiolipin. All phospholipids contain sn-glycerol-3-phosphate esterified with fatty acids at the sn-1 and sn-2 positions. The reaction starts from a glycerone phosphate (dihydroxyacetone phosphate) produced in glycolysis. The glycerone phosphate is transformed to a sn-glycerol 3-phosphate (glycerol 3 phosphate) by NADPH driven glycerol-3-phosphate dehydrogenase. Sn-glycerol 3-phosphate is transformed to a 1-acyl-sn-glycerol 3-phosphate(1-oleyl-2-lyso-phosphatidate , 1-palmitoylglycerol 3-phosphate , 1-stearoyl-sn-glycerol 3-phosphate). This can be achieve by a sn-glycerol-3-phosphate 1-0-acyltransferase that interacts either with a long-chain acyl-CoA or with an acyl-[acp]. The 1-acyl-sn-glycerol 3-phosphate is transformed into a 1,2-diacyl-sn-glycerol 3-phosphate through a 1-acylglycerol-3-phosphate O-acyltransferase. This compound is then converted into a CPD-diacylglycerol through a CTP (phosphatidate cytididyltransferase. CPD-diacylglycerol can be transformed either to a L-1-phosphatidylserine or a L-1-phosphatidylglycerol-phosphate through a phosphatidylserine synthase or a phosphatidylglycerophosphate synthase respectively. The L-1-phosphatidylserine transforms into L-1-phosphatidylethanolamine through a phosphatidylserine decarboxylase, o the other hand L-1-phosphatidylglycerol-phosphate gets transformed into a L-1-phosphatidyl-glycerol through a phosphatidylglycerophosphatase. These 2 products combines produce a cardiolipin and a ethanolamine. The L-1 phosphatidyl-glycerol can also interact with cardiolipin synthase resulting in a glycerol and a cardiolipin.

## References
PMID 26443744

Pathway: Phospholipid Biosynthesis CL(14:1(9Z)/15:1(11Z)/20:1(13Z)/23:1(9Z)) (PW760164)